One subsystem of AGORA2 Salmonella enterica subsp enterica serovar Enteritidis str 08 0627, a genome-scale metabolic model of Salmonella enterica subsp enterica serovar Enteritidis str 08 0627, version 2.01: 406 reactions (part 1 of 2).

- (S)-propane-1,2-diol [extracellular space] ⇌ (S)-propane-1,2-diol [periplasm]. (S)-propane-1,2-diol diffusion extracellular to periplasm, no gene assigned.
- (S)-propane-1,2-diol [periplasm] ⇌ (S)-propane-1,2-diol [cytosol]. S-Propane-1,2-diol facilitated transport, periplasmatic, no gene assigned.
- 1,5-Diaminopentane [extracellular space] ⇌ 1,5-Diaminopentane [periplasm]. 1,5-Diaminopentane diffusion extracellular to periplasm, no gene assigned.
- 1,5-Diaminopentane [cytosol] + H+ [periplasm] + L-lysine [periplasm] ⇌ 1,5-Diaminopentane [periplasm] + H+ [cytosol] + L-lysine [cytosol]. Lysine/Cadaverine antiporter, periplasmatic, no gene assigned.
- H+ [periplasm] + L-lysine [periplasm] ⇌ H+ [cytosol] + L-lysine [cytosol]. L-lysine reversible transport via proton symport, periplasmatic, no gene assigned.
- H+ [periplasm] + L-lysine [cytosol] → H+ [cytosol] + L-lysine [periplasm]. L-lysine transport out via proton antiport (cytoplasm to extracellular), periplasmatic, no gene assigned.
- L-lysine [extracellular space] ⇌ L-lysine [periplasm]. L-lysine diffusion extracellular to periplasm, no gene assigned.
- 1,5-Diaminopentane [cytosol] → 1,5-Diaminopentane [periplasm]. 1,5-Diaminopentane (cadaverine) export, periplasmatic, no gene assigned.
- 2-Dehydro-3-deoxy-D-gluconate [extracellular space] ⇌ 2-Dehydro-3-deoxy-D-gluconate [periplasm]. 2-Dehydro-3-deoxy-D-gluconate diffusion extracellular to periplasm, no gene assigned.
- 2-Dehydro-3-deoxy-D-gluconate [periplasm] + H+ [periplasm] ⇌ 2-Dehydro-3-deoxy-D-gluconate [cytosol] + H+ [cytosol]. 2-dehydro-3-deoxy-D-gluconate transport via proton symport, reversible, periplasmatic, no gene assigned.
- 2-Demethylmenaquinone 8 [extracellular space] ⇌ 2-Demethylmenaquinone 8 [periplasm]. 2-Demethylmenaquinone 8 diffusion extracellular to periplasm, no gene assigned.
- 2-Demethylmenaquinone 8 [periplasm] + ATP [cytosol] + H2O [cytosol] → 2-Demethylmenaquinone 8 [cytosol] + ADP [cytosol] + H+ [cytosol] + phosphate [cytosol]. 2-Demethylmenaquinone 8 uptake via ABC transporter, periplasmatic, no gene assigned.
- (3,4-dihydroxyphenyl)acetate [extracellular space] ⇌ (3,4-dihydroxyphenyl)acetate [periplasm]. (3,4-dihydroxyphenyl)acetate diffusion extracellular to periplasm, no gene assigned.
- (3,4-dihydroxyphenyl)acetate [periplasm] + H+ [periplasm] ⇌ (3,4-dihydroxyphenyl)acetate [cytosol] + H+ [cytosol]. (3,4-dihydroxyphenyl)acetate transport in via proton symport reversible, periplasmatic, no gene assigned.
- L-dopa [extracellular space] ⇌ L-dopa [periplasm]. L-dopa diffusion extracellular to periplasm, no gene assigned.
- L-dopa [periplasm] + Dopamine [cytosol] ⇌ L-dopa [cytosol] + Dopamine [periplasm]. L-Dopa/Dopamine antiport, periplasmatic, no gene assigned.
- Dopamine [extracellular space] ⇌ Dopamine [periplasm]. Dopamine diffusion extracellular to periplasm, no gene assigned.
- 3-Hydroxyphenylacetate [extracellular space] ⇌ 3-Hydroxyphenylacetate [periplasm]. 3-Hydroxyphenylacetate diffusion extracellular to periplasm, no gene assigned.
- 3-Hydroxyphenylacetate [periplasm] + H+ [periplasm] ⇌ 3-Hydroxyphenylacetate [cytosol] + H+ [cytosol]. 3-Hydroxyphenylacetate transport in via proton symport reversible, periplasmatic, no gene assigned.
- 4-Aminobutanoate [extracellular space] ⇌ 4-Aminobutanoate [periplasm]. 4-Aminobutanoate diffusion extracellular to periplasm, no gene assigned.
- 4-Aminobutanoate [periplasm] + H+ [periplasm] ⇌ 4-Aminobutanoate [cytosol] + H+ [cytosol]. Transport of 4-Aminobutyrate  via Proton Symport, Reversible, periplasmatic, no gene assigned.
- 5-Aminosalicylic Acid (Mesalamine) [extracellular space] ⇌ 5-Aminosalicylic Acid (Mesalamine) [periplasm]. 5-aminosalicylic acid (Mesalamine) diffusion extracellular to periplasm, no gene assigned.
- 5-Aminosalicylic Acid (Mesalamine) [periplasm] ⇌ 5-Aminosalicylic Acid (Mesalamine) [cytosol]. 5-aminosalicylic acid permease, periplasmatic, no gene assigned.
- 5-Fluorouracil [extracellular space] ⇌ 5-Fluorouracil [periplasm]. 5-Fluorouracil diffusion extracellular to periplasm, no gene assigned.
- 5-Fluorouracil [periplasm] ⇌ 5-Fluorouracil [cytosol]. 5-Fluorouracil transport via Faciliated Diffusion, periplasmatic, no gene assigned.
- 7-Aminoclonazepam [extracellular space] ⇌ 7-Aminoclonazepam [periplasm]. 7-Aminoclonazepam diffusion extracellular to periplasm, no gene assigned.
- N-Acetyl-5-Aminosalicylic Acid [cytosol] ⇌ N-Acetyl-5-Aminosalicylic Acid [periplasm]. N-Acetyl-5-Aminosalicylic Acid permease, periplasmatic, no gene assigned.
- N-Acetyl-5-Aminosalicylic Acid [extracellular space] ⇌ N-Acetyl-5-Aminosalicylic Acid [periplasm]. N-Acetyl-5-Aminosalicylic Acid diffusion extracellular to periplasm, no gene assigned.
- Acetaldehyde [extracellular space] ⇌ Acetaldehyde [periplasm]. acetaldehyde diffusion extracellular to periplasm, no gene assigned.
- Acetaldehyde [periplasm] ⇌ Acetaldehyde [cytosol]. Acetaldehyde Reversible Transport, periplasmatic, no gene assigned.
- N-acetyl-D-glucosamine [extracellular space] ⇌ N-acetyl-D-glucosamine [periplasm]. N-acetyl-D-glucosamine diffusion extracellular to periplasm, no gene assigned.
- N-acetyl-D-glucosamine [periplasm] + H+ [periplasm] → N-acetyl-D-glucosamine [cytosol] + H+ [cytosol]. N-acetylglucosamine transport via proton symport irreversible, periplasmatic, no gene assigned.
- N-acetyl-D-glucosamine [periplasm] + Phosphoenolpyruvate [cytosol] → N-acetyl-D-glucosamine 6-phosphate(2-) [cytosol] + Pyruvate [cytosol]. N-Acetyl-D-glucosamine transport via PEP:Pyr PTS, periplasmatic, no gene assigned.
- H+ [periplasm] + Pyruvate [periplasm] ⇌ H+ [cytosol] + Pyruvate [cytosol]. Transport of Pyruvate Reversible via Proton Symport, periplasmatic, no gene assigned.
- N-Acetylisoniazid [cytosol] ⇌ N-Acetylisoniazid [periplasm]. N-Acetylisoniazid permease, periplasmatic, no gene assigned.
- N-Acetylisoniazid [extracellular space] ⇌ N-Acetylisoniazid [periplasm]. N-Acetylisoniazid diffusion extracellular to periplasm, no gene assigned.
- N-acetylneuraminate [extracellular space] ⇌ N-acetylneuraminate [periplasm]. N-acetylneuraminate diffusion extracellular to periplasm, no gene assigned.
- N-acetylneuraminate [periplasm] + ATP [cytosol] + H2O [cytosol] → N-acetylneuraminate [cytosol] + ADP [cytosol] + H+ [cytosol] + phosphate [cytosol]. N-acetylneuraminic acid uptake via ABC transporter, periplasmatic, no gene assigned.
- Acetate [extracellular space] ⇌ Acetate [periplasm]. acetate diffusion extracellular to periplasm, no gene assigned.
- Acetate [periplasm] ⇌ Acetate [cytosol]. acetate transporter, periplasmatic, no gene assigned.
- Adenine [extracellular space] ⇌ Adenine [periplasm]. Adenine diffusion extracellular to periplasm, no gene assigned.
- Adenosylcobalamin [extracellular space] ⇌ Adenosylcobalamin [periplasm]. Adenosylcobalamin diffusion extracellular to periplasm, no gene assigned.
- Adenosylcobalamin [periplasm] + ATP [cytosol] + H2O [cytosol] → Adenosylcobalamin [cytosol] + ADP [cytosol] + H+ [cytosol] + phosphate [cytosol]. Adenosylcobalamin transport via ABC system, periplasmatic, no gene assigned.
- Adenosylcobalamin [cytosol] → Adenosylcobalamin [periplasm]. Release of B12 by SIMPle Diffusion, periplasmatic, no gene assigned.
- 2-Oxoglutarate [extracellular space] ⇌ 2-Oxoglutarate [periplasm]. 2-Oxoglutarate diffusion extracellular to periplasm, no gene assigned.
- 2-Oxoglutarate [periplasm] + H+ [periplasm] ⇌ 2-Oxoglutarate [cytosol] + H+ [cytosol]. 2-oxoglutarate reversible transport via symport, periplasmatic, no gene assigned.
- L-alanyl-L-aspartate [extracellular space] ⇌ L-alanyl-L-aspartate [periplasm]. L-alanyl-L-aspartate diffusion extracellular to periplasm, no gene assigned.
- L-alanyl-L-aspartate [periplasm] + ATP [cytosol] + H2O [cytosol] → ADP [cytosol] + L-alanyl-L-aspartate [cytosol] + H+ [cytosol] + phosphate [cytosol]. L-alanyl-L-aspartate transport via ABC system, periplasmatic, no gene assigned.
- L-alanyl-L-glutamine [extracellular space] ⇌ L-alanyl-L-glutamine [periplasm]. L-alanyl-L-glutamine diffusion extracellular to periplasm, no gene assigned.
- L-alanyl-L-glutamine [periplasm] + ATP [cytosol] + H2O [cytosol] → ADP [cytosol] + L-alanyl-L-glutamine [cytosol] + H+ [cytosol] + phosphate [cytosol]. L-alanyl-L-glutamine transport via ABC system, periplasmatic, no gene assigned.
- L-alanyl-L-glutamate [extracellular space] ⇌ L-alanyl-L-glutamate [periplasm]. L-alanyl-L-glutamate diffusion extracellular to periplasm, no gene assigned.
- L-alanyl-L-glutamate [periplasm] + ATP [cytosol] + H2O [cytosol] → ADP [cytosol] + L-alanyl-L-glutamate [cytosol] + H+ [cytosol] + phosphate [cytosol]. L-alanyl-L-glutamate transport via ABC system, periplasmatic, no gene assigned.
- L-alanylglycine [extracellular space] ⇌ L-alanylglycine [periplasm]. L-alanylglycine diffusion extracellular to periplasm, no gene assigned.
- L-alanylglycine [periplasm] + ATP [cytosol] + H2O [cytosol] → ADP [cytosol] + L-alanylglycine [cytosol] + H+ [cytosol] + phosphate [cytosol]. L-alanylglycine transport via ABC system, periplasmatic, no gene assigned.
- L-alanyl-L-histidine [extracellular space] ⇌ L-alanyl-L-histidine [periplasm]. L-alanyl-L-histidine diffusion extracellular to periplasm, no gene assigned.
- L-alanyl-L-histidine [periplasm] + ATP [cytosol] + H2O [cytosol] → ADP [cytosol] + L-alanyl-L-histidine [cytosol] + H+ [cytosol] + phosphate [cytosol]. L-alanyl-L-histidine transport via ABC system, periplasmatic, no gene assigned.
- L-alanyl-L-leucine [extracellular space] ⇌ L-alanyl-L-leucine [periplasm]. L-alanyl-L-leucine diffusion extracellular to periplasm, no gene assigned.
- L-alanyl-L-leucine [periplasm] + ATP [cytosol] + H2O [cytosol] → ADP [cytosol] + L-alanyl-L-leucine [cytosol] + H+ [cytosol] + phosphate [cytosol]. L-alanyl-L-leucine transport via ABC system, periplasmatic, no gene assigned.
- L-alanyl-L-threonine [extracellular space] ⇌ L-alanyl-L-threonine [periplasm]. L-alanyl-L-threonine diffusion extracellular to periplasm, no gene assigned.
- L-alanyl-L-threonine [periplasm] + ATP [cytosol] + H2O [cytosol] → ADP [cytosol] + L-alanyl-L-threonine [cytosol] + H+ [cytosol] + phosphate [cytosol]. L-alanyl-L-threonine transport via ABC system, periplasmatic, no gene assigned.
- D-alanine [extracellular space] ⇌ D-alanine [periplasm]. D-alanine diffusion extracellular to periplasm, no gene assigned.
- D-alanine [periplasm] + H+ [periplasm] ⇌ D-alanine [cytosol] + H+ [cytosol]. D-Alanine Transport via Proton Symport, periplasmatic, no gene assigned.
- L-alanine [extracellular space] ⇌ L-alanine [periplasm]. L-alanine diffusion extracellular to periplasm, no gene assigned.
- L-alanine [periplasm] ⇌ L-alanine [cytosol]. Transport of Alanine via Pat4, periplasmatic, no gene assigned.
- L-alanine [periplasm] + H+ [periplasm] → L-alanine [cytosol] + H+ [cytosol]. L-alanine transport in via proton symport, periplasmatic, no gene assigned.
- Allantoin [extracellular space] ⇌ Allantoin [periplasm]. Allantoin diffusion extracellular to periplasm, no gene assigned.
- Allantoin [periplasm] + H+ [periplasm] ⇌ Allantoin [cytosol] + H+ [cytosol]. Allatoin transport in via proton symport, periplasmatic, no gene assigned.
- 7-Amino Nitrozepam [extracellular space] ⇌ 7-Amino Nitrozepam [periplasm]. 7-Amino Nitrozepam diffusion extracellular to periplasm, no gene assigned.
- L-arabinose [extracellular space] ⇌ L-arabinose [periplasm]. L-arabinose diffusion extracellular to periplasm, no gene assigned.
- L-arabinose [periplasm] + ATP [cytosol] + H2O [cytosol] → ADP [cytosol] + L-arabinose [cytosol] + H+ [cytosol] + phosphate [cytosol]. L-arabinose transport via ABC system, periplasmatic (EC 3.6.3.17), no gene assigned.
- Arbutin [extracellular space] ⇌ Arbutin [periplasm]. Arbutin diffusion extracellular to periplasm, no gene assigned.
- Arbutin [periplasm] + Phosphoenolpyruvate [cytosol] → Arbutin 6-phosphate [cytosol] + Pyruvate [cytosol]. arbutin transport via PEP:Pyr PTS, periplasmatic, no gene assigned.
- L-arginine [extracellular space] ⇌ L-arginine [periplasm]. L-arginine diffusion extracellular to periplasm, no gene assigned.
- L-arginine [periplasm] + Ornithine [cytosol] ⇌ L-arginine [cytosol] + Ornithine [periplasm]. Y+Lat2 Utilized Transport, periplasmatic, no gene assigned.
- ATP [cytosol] + H2O [cytosol] + Ornithine [periplasm] → ADP [cytosol] + H+ [cytosol] + Ornithine [cytosol] + phosphate [cytosol]. ornithine transport via ABC system, periplasmatic (EC 3.6.3.21), no gene assigned.
- H+ [periplasm] + Ornithine [periplasm] ⇌ H+ [cytosol] + Ornithine [cytosol]. orntithine reversible transport in via proton symport, periplasmatic, no gene assigned.
- Ornithine [cytosol] + Putrescine [periplasm] ⇌ Ornithine [periplasm] + Putrescine [cytosol]. putrescine/ornithine antiporter, periplasmatic, no gene assigned.
- Ornithine [extracellular space] ⇌ Ornithine [periplasm]. Ornithine diffusion extracellular to periplasm, no gene assigned.
- L-aspartate [extracellular space] ⇌ L-aspartate [periplasm]. L-aspartate diffusion extracellular to periplasm, no gene assigned.
- L-aspartate [periplasm] + ATP [cytosol] + H2O [cytosol] → ADP [cytosol] + L-aspartate [cytosol] + H+ [cytosol] + phosphate [cytosol]. L-aspartate transport via ABC system, periplasmatic (EC 3.6.3.21), no gene assigned.
- L-aspartate [periplasm] + 2 H+ [periplasm] → L-aspartate [cytosol] + 2 H+ [cytosol]. Aspartate transport via proton symport (2 H) irreversible, periplasmatic, no gene assigned.
- L-aspartate [periplasm] + 3 H+ [periplasm] → L-aspartate [cytosol] + 3 H+ [cytosol]. L-asparate transport via proton symport (3 H), periplasmatic, no gene assigned.
- (R)-3-hydroxybutyrate [extracellular space] ⇌ (R)-3-hydroxybutyrate [periplasm]. (R)-3-hydroxybutyrate diffusion extracellular to periplasm, no gene assigned.
- (R)-3-hydroxybutyrate [periplasm] ⇌ (R)-3-hydroxybutyrate [cytosol]. Transport of (R)-3-hydroxybutanoate [extraorganism-cytosol](passive), periplasmatic, no gene assigned.
- Benzamide [periplasm] + H+ [periplasm] ⇌ Benzamide [cytosol] + H+ [cytosol]. Benzamide transport via proton symport, periplasm, no gene assigned.
- benzoate [cytosol] → benzoate [periplasm]. beta-glucuronidase reaction product export Benzoate, periplasmatic, no gene assigned.
- benzoate [extracellular space] ⇌ benzoate [periplasm]. benzoate diffusion extracellular to periplasm, no gene assigned.
- calcium(2+) [extracellular space] ⇌ calcium(2+) [periplasm]. calcium(2+) diffusion extracellular to periplasm (EC 3.6.3.8), no gene assigned.
- calcium(2+) [periplasm] + H+ [cytosol] → calcium(2+) [cytosol] + H+ [periplasm]. Calcium transport via proton antiport, irreversible, periplasmatic, no gene assigned.
- Cob(I)alamin [extracellular space] ⇌ Cob(I)alamin [periplasm]. Cob(I)alamin diffusion extracellular to periplasm, no gene assigned.
- ATP [cytosol] + Cob(I)alamin [periplasm] + H2O [cytosol] → ADP [cytosol] + Cob(I)alamin [cytosol] + H+ [cytosol] + phosphate [cytosol]. Cob(1)alamin transport via ABC system, periplasmatic (EC 3.6.3.33), no gene assigned.
- Cob(I)alamin [cytosol] → Cob(I)alamin [periplasm]. Cobalamin secretion, periplasmatic, no gene assigned.
- Cob(II)alamin [extracellular space] ⇌ Cob(II)alamin [periplasm]. Cob(II)alamin diffusion extracellular to periplasm, no gene assigned.
- ATP [cytosol] + Cob(II)alamin [periplasm] + H2O [cytosol] → ADP [cytosol] + Cob(II)alamin [cytosol] + H+ [cytosol] + phosphate [cytosol]. Cob(II)alamin transport via ABC system, periplasmatic, no gene assigned.
- ATP [cytosol] + Cadmium [cytosol] + H2O [cytosol] → ADP [cytosol] + Cadmium [periplasm] + H+ [cytosol] + phosphate [cytosol]. cadmium transport out via ABC system, periplasmatic, no gene assigned.
- Cadmium [extracellular space] ⇌ Cadmium [periplasm]. Cadmium diffusion extracellular to periplasm, no gene assigned.
- L-cysteinylglycine [extracellular space] ⇌ L-cysteinylglycine [periplasm]. L-cysteinylglycine diffusion extracellular to periplasm, no gene assigned.
- ATP [cytosol] + L-cysteinylglycine [periplasm] + H2O [cytosol] → ADP [cytosol] + L-cysteinylglycine [cytosol] + H+ [cytosol] + phosphate [cytosol]. L-cysteinylglycine transport via ABC system, periplasmatic, no gene assigned.
- Chloramphenicol [extracellular space] ⇌ Chloramphenicol [periplasm]. Chloramphenicol diffusion extracellular to periplasm, no gene assigned.
- Citrate [extracellular space] ⇌ Citrate [periplasm]. Citrate diffusion extracellular to periplasm, no gene assigned.
- Citrate [periplasm] + H+ [periplasm] → Citrate [cytosol] + H+ [cytosol]. citrate transport in via proton symport, periplasmatic, no gene assigned.
- Citrate [periplasm] + Succinate [cytosol] ⇌ Citrate [cytosol] + Succinate [periplasm]. Citrate transport via succinate antiport, periplasmatic, no gene assigned.
- 2 H+ [periplasm] + Succinate [periplasm] → 2 H+ [cytosol] + Succinate [cytosol]. succinate transport via proton symport (2 H), periplasmatic, no gene assigned.
- Succinate [cytosol] ⇌ Succinate [periplasm]. Succinate transport via diffusion, periplasmatic, no gene assigned.
- 3 H+ [periplasm] + Succinate [periplasm] → 3 H+ [cytosol] + Succinate [cytosol]. Succintate transport via proton symport (3 H), periplasmatic, no gene assigned.
- Succinate [extracellular space] ⇌ Succinate [periplasm]. Succinate diffusion extracellular to periplasm, no gene assigned.
- Chloride [extracellular space] ⇌ Chloride [periplasm]. Chloride diffusion extracellular to periplasm, no gene assigned.
- Chloride [periplasm] ⇌ Chloride [cytosol]. Major Facilitator(MFS) TCDB:2.A.1.14.6, periplasmatic, no gene assigned.
- CO2 [extracellular space] ⇌ CO2 [periplasm]. carbon dioxide diffusion extracellular to periplasm, no gene assigned.
- CO2 [periplasm] ⇌ CO2 [cytosol]. CO2 Transporter via Diffusion, periplasmatic, no gene assigned.
- Co2+ [extracellular space] ⇌ Co2+ [periplasm]. Co2+ diffusion extracellular to periplasm, no gene assigned.
- Co2+ [cytosol] ⇌ Co2+ [periplasm]. cobalt transport in/out via permease (no H+), periplasmatic, no gene assigned.
- L-Carnitine [extracellular space] ⇌ L-Carnitine [periplasm]. L-Carnitine diffusion extracellular to periplasm, no gene assigned.
- L-Carnitine [periplasm] + gamma-butyrobetaine [cytosol] ⇌ L-Carnitine [cytosol] + gamma-butyrobetaine [periplasm]. Carnitine/butyrobetaine antiporter, periplasmatic, no gene assigned.
- gamma-butyrobetaine [extracellular space] ⇌ gamma-butyrobetaine [periplasm]. gamma-butyrobetaine diffusion extracellular to periplasm, no gene assigned.
- cytosine [extracellular space] ⇌ cytosine [periplasm]. cytosine diffusion extracellular to periplasm, no gene assigned.
- cytosine [periplasm] + H+ [periplasm] → cytosine [cytosol] + H+ [cytosol]. cytosine transport in via proton symport, periplasmatic, no gene assigned.
- crotonobetaine [extracellular space] ⇌ crotonobetaine [periplasm]. crotonobetaine diffusion extracellular to periplasm, no gene assigned.
- crotonobetaine [cytosol] → crotonobetaine [periplasm]. Crotonobetaine transport, periplasmatic, no gene assigned.
- Cu2+ [extracellular space] ⇌ Cu2+ [periplasm]. Cu2+ diffusion extracellular to periplasm, no gene assigned.
- ATP [cytosol] + Cu2+ [periplasm] + H2O [cytosol] → ADP [cytosol] + Cu2+ [cytosol] + H+ [cytosol] + phosphate [cytosol]. Copper transport via ABC system, periplasmatic, no gene assigned.
- ATP [cytosol] + Cu2+ [cytosol] + H2O [cytosol] → ADP [cytosol] + Cu2+ [periplasm] + H+ [cytosol] + phosphate [cytosol]. Copper export via ATPase, periplasmatic, no gene assigned.
- L-cysteine [extracellular space] ⇌ L-cysteine [periplasm]. L-cysteine diffusion extracellular to periplasm, no gene assigned.
- L-cysteine [periplasm] + H+ [periplasm] ⇌ L-cysteine [cytosol] + H+ [cytosol]. L-cysteine reversible transport via proton symport, periplasmatic, no gene assigned.
- Clonazepam [extracellular space] ⇌ Clonazepam [periplasm]. Clonazepam diffusion extracellular to periplasm, no gene assigned.
- Gemcitabine [extracellular space] ⇌ Gemcitabine [periplasm]. Gemcitabine diffusion extracellular to periplasm, no gene assigned.
- Gemcitabine + H2O + H+ → 2,2-Difluorodeoxyuridine + Ammonium in the periplasm. Cytidine Deaminase (Gemcitabine), periplasmatic, no gene assigned.
- 2,2-Difluorodeoxyuridine [extracellular space] ⇌ 2,2-Difluorodeoxyuridine [periplasm]. 2,2-Difluorodeoxyuridine diffusion extracellular to periplasm, no gene assigned.
- Dimethyl sulfoxide [extracellular space] ⇌ Dimethyl sulfoxide [periplasm]. Dimethyl sulfoxide diffusion extracellular to periplasm, no gene assigned.
- Dimethyl sulfide [extracellular space] ⇌ Dimethyl sulfide [periplasm]. Dimethyl sulfide diffusion extracellular to periplasm, no gene assigned.
- 2-deoxy-D-ribose [extracellular space] ⇌ 2-deoxy-D-ribose [periplasm]. 2-deoxy-D-ribose diffusion extracellular to periplasm, no gene assigned.
- ATP [cytosol] + 2-deoxy-D-ribose [periplasm] + H2O [cytosol] → ADP [cytosol] + 2-deoxy-D-ribose [cytosol] + H+ [cytosol] + phosphate [cytosol]. Deoxyribose transport via ABC system, periplasmatic, no gene assigned.
- Ethanolamine [extracellular space] ⇌ Ethanolamine [periplasm]. etha[c] diffusion extracellular to periplasm, no gene assigned.
- Ethanolamine [periplasm] + H+ [periplasm] → Ethanolamine [cytosol] + H+ [cytosol]. Ethanolamine transport in via proton symport, periplasmatic, no gene assigned.
- Ethanol [extracellular space] ⇌ Ethanol [periplasm]. ethanol diffusion extracellular to periplasm, no gene assigned.
- Ethanol [periplasm] + H+ [periplasm] ⇌ Ethanol [cytosol] + H+ [cytosol]. ethanol reversible transport via proton symport, periplasmatic, no gene assigned.
- 5-Fluorocytosine [extracellular space] ⇌ 5-Fluorocytosine [periplasm]. 5-Fluorocytosine diffusion extracellular to periplasm, no gene assigned.
- 5-Fluorocytosine [periplasm] ⇌ 5-Fluorocytosine [cytosol]. 5-fluorocytosine transport via Faciliated Diffusion, periplasmatic, no gene assigned.
- Fe2+ [extracellular space] ⇌ Fe2+ [periplasm]. Fe2+ diffusion extracellular to periplasm, no gene assigned.
- ATP [cytosol] + Fe2+ [periplasm] + H2O [cytosol] → ADP [cytosol] + Fe2+ [cytosol] + H+ [cytosol] + phosphate [cytosol]. iron (II) transport via ABC system, periplasmatic, no gene assigned.
- Fe3+ [extracellular space] ⇌ Fe3+ [periplasm]. Fe3+ diffusion extracellular to periplasm, no gene assigned.
- ATP [cytosol] + Fe3+ [periplasm] + H2O [cytosol] → ADP [cytosol] + Fe3+ [cytosol] + H+ [cytosol] + phosphate [cytosol]. iron (III) transport via ABC system, periplasmatic (EC 3.6.3.30), no gene assigned.
- Ferrichrome [extracellular space] ⇌ Ferrichrome [periplasm]. Ferrichrome diffusion extracellular to periplasm, no gene assigned.
- ATP [cytosol] + Ferrichrome [periplasm] + H2O [cytosol] → ADP [cytosol] + Ferrichrome [cytosol] + H+ [cytosol] + phosphate [cytosol]. Ferrichrome transport via ABC module, periplasmatic (EC 3.6.3.34), no gene assigned.
- Formate [extracellular space] ⇌ Formate [periplasm]. Formate diffusion extracellular to periplasm, no gene assigned.
- Formate [periplasm] + H+ [periplasm] ⇌ Formate [cytosol] + H+ [cytosol]. formate transport in via proton symport, periplasmatic, no gene assigned.
- D-Fructose [extracellular space] ⇌ D-Fructose [periplasm]. D-Fructose diffusion extracellular to periplasm, no gene assigned.
- D-Fructose [periplasm] + Phosphoenolpyruvate [cytosol] → D-Fructose 1-phosphate [cytosol] + Pyruvate [cytosol]. D-fructose transport via PEP:Pyr PTS, periplasmatic, no gene assigned.
- L-Fucose 1-phosphate [extracellular space] ⇌ L-Fucose 1-phosphate [periplasm]. L-Fucose 1-phosphate diffusion extracellular to periplasm, no gene assigned.
- L-Fucose 1-phosphate [periplasm] + 2 phosphate [cytosol] ⇌ L-Fucose 1-phosphate [cytosol] + 2 phosphate [periplasm]. Fucose 1-phosphate transport via phosphate antiport, periplasmatic, no gene assigned.
- L-fucose [extracellular space] ⇌ L-fucose [periplasm]. L-fucose diffusion extracellular to periplasm, no gene assigned.
- 2 L-fucose [periplasm] + H+ [periplasm] ⇌ 2 L-fucose [cytosol] + H+ [cytosol]. L-fucose transport via proton symport (2 per proton), periplasmatic, no gene assigned.
- Fumarate [extracellular space] ⇌ Fumarate [periplasm]. Fumarate diffusion extracellular to periplasm, no gene assigned.
- Fumarate [periplasm] + 2 H+ [periplasm] → Fumarate [cytosol] + 2 H+ [cytosol]. Fumarate transport via proton symport (2 H), periplasmatic, no gene assigned.
- Fumarate [periplasm] + H+ [periplasm] ⇌ Fumarate [cytosol] + H+ [cytosol]. fumarate reversible transport via symport, periplasmatic, no gene assigned.
- D-Glucose 6-phosphate [extracellular space] ⇌ D-Glucose 6-phosphate [periplasm]. D-Glucose 6-phosphate diffusion extracellular to periplasm, no gene assigned.
- D-Glucose 6-phosphate [periplasm] + 2 phosphate [cytosol] → D-Glucose 6-phosphate [cytosol] + 2 phosphate [periplasm]. Glucose-6-phosphate transport via phosphate antiport, periplasmatic, no gene assigned.
- D-Galactonate [extracellular space] ⇌ D-Galactonate [periplasm]. D-Galactonate diffusion extracellular to periplasm, no gene assigned.
- D-Galactonate [periplasm] + H+ [periplasm] ⇌ D-Galactonate [cytosol] + H+ [cytosol]. D-galactonate transport via proton symport, reversible, periplasmatic, no gene assigned.
- D-Galactarate [extracellular space] ⇌ D-Galactarate [periplasm]. D-Galactarate diffusion extracellular to periplasm, no gene assigned.
- D-Galactarate [periplasm] + H+ [periplasm] ⇌ D-Galactarate [cytosol] + H+ [cytosol]. galactarate transport in via proton symport, periplasmatic, no gene assigned.
- galactitol [extracellular space] ⇌ galactitol [periplasm]. galactitol diffusion extracellular to periplasm, no gene assigned.
- galactitol [periplasm] + Phosphoenolpyruvate [cytosol] → Galactitol 1-phosphate [cytosol] + Pyruvate [cytosol]. Galactitol transport via PEP:Pyr PTS, periplasmatic, no gene assigned.
- D-Galacturonate [cytosol] + H+ [cytosol] ⇌ D-Galacturonate [periplasm] + H+ [periplasm]. galacturonate transport in via proton symport, periplasmatic, no gene assigned.
- D-Galacturonate [extracellular space] ⇌ D-Galacturonate [periplasm]. D-Galacturonate diffusion extracellular to periplasm, no gene assigned.
- D-Galactose [extracellular space] ⇌ D-Galactose [periplasm]. D-Galactose diffusion extracellular to periplasm, no gene assigned.
- ATP [cytosol] + D-Galactose [periplasm] + H2O [cytosol] → ADP [cytosol] + D-Galactose [cytosol] + H+ [cytosol] + phosphate [cytosol]. D-galactose transport via ABC system, periplasmatic (EC 3.6.3.17), no gene assigned.
- D-Galactose [periplasm] + 2 H+ [periplasm] ⇌ D-Galactose [cytosol] + 2 H+ [cytosol]. D-Galactose Transport via Proton Symport, periplasmatic, no gene assigned.
- D-Glucosamine [extracellular space] ⇌ D-Glucosamine [periplasm]. D-Glucosamine diffusion extracellular to periplasm, no gene assigned.
- D-Glucosamine [periplasm] + Phosphoenolpyruvate [cytosol] → D-Glucosamine 6-phosphate [cytosol] + Pyruvate [cytosol]. D-glucosamine transport via PEP:Pyr PTS, periplasmatic, no gene assigned.
- D-Glucosamine [periplasm] + H+ [periplasm] ⇌ D-Glucosamine [cytosol] + H+ [cytosol]. glucosamine transport (proton symport), periplasmatic, no gene assigned.
- gamma-butyrobetaine [cytosol] → gamma-butyrobetaine [periplasm]. gamma-butyrobetaine transport, periplasmatic, no gene assigned.
- glycolaldehyde [extracellular space] ⇌ glycolaldehyde [periplasm]. glycolaldehyde diffusion extracellular to periplasm, no gene assigned.
- glycolaldehyde [periplasm] ⇌ glycolaldehyde [cytosol]. Glycoaldehydye reversible transport, periplasmatic, no gene assigned.
- D-gluconate [extracellular space] ⇌ D-gluconate [periplasm]. D-gluconate diffusion extracellular to periplasm, no gene assigned.
- D-gluconate [periplasm] + H+ [periplasm] ⇌ D-gluconate [cytosol] + H+ [cytosol]. D-gluconate transport via proton symport, reversible, periplasmatic, no gene assigned.
- D-glucarate(2-) [extracellular space] ⇌ D-glucarate(2-) [periplasm]. D-glucarate(2-) diffusion extracellular to periplasm, no gene assigned.
- D-glucarate(2-) [periplasm] + H+ [periplasm] ⇌ D-glucarate(2-) [cytosol] + H+ [cytosol]. glucarate transport in via proton symport, periplasmatic, no gene assigned.
- D-glucuronate [extracellular space] ⇌ D-glucuronate [periplasm]. D-glucuronate diffusion extracellular to periplasm, no gene assigned.
- D-glucuronate [periplasm] + H+ [periplasm] ⇌ D-glucuronate [cytosol] + H+ [cytosol]. glucuronate transport in via proton symport, periplasmatic, no gene assigned.
- D-glucose [extracellular space] ⇌ D-glucose [periplasm]. D-glucose diffusion extracellular to periplasm, no gene assigned.
- ATP [cytosol] + D-glucose [periplasm] + H2O [cytosol] → ADP [cytosol] + D-glucose [cytosol] + H+ [cytosol] + phosphate [cytosol]. D-glucose transport via ABC system, periplasmatic (EC 3.6.3.17), no gene assigned.
- D-glucose [periplasm] + Phosphoenolpyruvate [cytosol] → D-Glucose 6-phosphate [cytosol] + Pyruvate [cytosol]. D-glucose transport via PEP:Pyr PTS, periplasmatic, no gene assigned.
- D-glucose [periplasm] + H+ [periplasm] → D-glucose [cytosol] + H+ [cytosol]. D-glucose transport in via proton symport, periplasmatic, no gene assigned.
- L-glutamine [extracellular space] ⇌ L-glutamine [periplasm]. L-glutamine diffusion extracellular to periplasm, no gene assigned.
- ATP [cytosol] + L-glutamine [periplasm] + H2O [cytosol] → ADP [cytosol] + L-glutamine [cytosol] + H+ [cytosol] + phosphate [cytosol]. L-glutamine transport via ABC system, periplasmatic (EC 3.6.3.21), no gene assigned.
- L-glutamate [extracellular space] ⇌ L-glutamate [periplasm]. L-glutamate diffusion extracellular to periplasm, no gene assigned.
- ATP [cytosol] + L-glutamate [periplasm] + H2O [cytosol] → ADP [cytosol] + L-glutamate [cytosol] + H+ [cytosol] + phosphate [cytosol]. L-glutamate transport via ABC system, periplasmatic (EC 3.6.3.21), no gene assigned.
- L-glutamate [periplasm] + H+ [periplasm] ⇌ L-glutamate [cytosol] + H+ [cytosol]. L-glutamate transport via proton symport, reversible, periplasmatic, no gene assigned.
- L-glutamate [periplasm] + Sodium [periplasm] → L-glutamate [cytosol] + Sodium [cytosol]. Major Facilitator (Mfs) Tcdb:2.A.18.6.3, periplasmatic, no gene assigned.
- Glycyl-L-asparagine [extracellular space] ⇌ Glycyl-L-asparagine [periplasm]. Glycyl-L-asparagine diffusion extracellular to periplasm, no gene assigned.
- ATP [cytosol] + Glycyl-L-asparagine [periplasm] + H2O [cytosol] → ADP [cytosol] + Glycyl-L-asparagine [cytosol] + H+ [cytosol] + phosphate [cytosol]. Glycyl-L-asparagine transport via ABC system, periplasmatic, no gene assigned.
- Glycyl-L-aspartate [extracellular space] ⇌ Glycyl-L-aspartate [periplasm]. Glycyl-L-aspartate diffusion extracellular to periplasm, no gene assigned.
- ATP [cytosol] + Glycyl-L-aspartate [periplasm] + H2O [cytosol] → ADP [cytosol] + Glycyl-L-aspartate [cytosol] + H+ [cytosol] + phosphate [cytosol]. Glycyl-L-aspartate transport via ABC system, periplasmatic, no gene assigned.
- glycine betaine [extracellular space] ⇌ glycine betaine [periplasm]. glycine betaine diffusion extracellular to periplasm, no gene assigned.
- ATP [cytosol] + glycine betaine [periplasm] + H2O [cytosol] → ADP [cytosol] + glycine betaine [cytosol] + H+ [cytosol] + phosphate [cytosol]. Glycine betaine transport via ABC system, periplasmatic, no gene assigned.
- Glycerol 3-phosphate [extracellular space] ⇌ Glycerol 3-phosphate [periplasm]. Glycerol 3-phosphate diffusion extracellular to periplasm, no gene assigned.
- ATP [cytosol] + Glycerol 3-phosphate [periplasm] + H2O [cytosol] → ADP [cytosol] + Glycerol 3-phosphate [cytosol] + H+ [cytosol] + phosphate [cytosol]. sn-Glycerol 3-phosphate transport via ABC system, periplasmatic (EC 3.6.3.20), no gene assigned.
- Glycerol 3-phosphate [periplasm] + H+ [periplasm] → Glycerol 3-phosphate [cytosol] + H+ [cytosol]. glycerol-3-phosphate transport in via proton symport irreversible, periplasmatic, no gene assigned.

Subsystem: Transport, periplasmatic